PJ (cumbof/muODE): guanosine ribonucleotides de novo biosynthesis
Organism: an organism or community that the file does not name
19 reactions and 6 genes.

reaction | equation | compartment | EC | gene rule | PMID
ATP:2'-deoxy-5-hydroxymethylcytidine-5'-diphosphate phosphotransferase | ATP + 2'-Deoxy-5-hydroxymethylcytidine-5'-diphosphate <-> ADP + 2'-Deoxy-5-hydroxymethylcytidine-5'-triphosphate | cytosol | 2.7.4.6 | CP102285_1_1927 | -
ATP:UDP phosphotransferase | ATP + UDP <-> ADP + UTP | cytosol | 2.7.4.6 | CP102285_1_1927 | -
ATP:GDP phosphotransferase | ATP + GDP <-> ADP + GTP | cytosol | 2.7.4.6 | CP102285_1_1927 | -
ATP:nucleoside-diphosphate phosphotransferase | ATP + NDP <-> ADP + NTP | cytosol | 2.7.4.6 | CP102285_1_1927 | -
ATP:CDP phosphotransferase | ATP + CDP <-> ADP + CTP | cytosol | 2.7.4.6 | CP102285_1_1927 | -
ATP:IDP phosphotransferase | ATP + IDP <-> ADP + ITP | cytosol | 2.7.4.6 | CP102285_1_1927 | -
IMP:NAD+ oxidoreductase | H2O + NAD + IMP <-> H+ + NADH + XMP | cytosol | 1.1.1.205 | CP102285_1_2630 or CP102285_1_422 | -
Xanthosine-5'-phosphate:ammonia ligase (AMP-forming) | ATP + NH3 + XMP -> PPi + 3 H+ + AMP + GMP | cytosol | 6.3.5.2 | CP102285_1_1832 or CP102285_1_1833 | -
ATP:GMP phosphotransferase | H+ + ATP + GMP <-> ADP + GDP | cytosol | 2.7.4.8 | CP102285_1_1818 | -
Xanthosine-5'-phosphate:L-glutamine amido-ligase (AMP-forming) | H2O + ATP + L-Glutamine + XMP -> PPi + 3 H+ + AMP + L-Glutamate + GMP | cytosol | 6.3.5.2 | CP102285_1_1832 or CP102285_1_1833 | -
ATP:dADP phosphotransferase | ATP + dADP <-> ADP + dATP | cytosol | 2.7.4.6 | CP102285_1_1927 | -
ATP:(d)GMP phosphotransferase | H+ + ATP + dGMP <-> ADP + dGDP | cytosol | 2.7.4.8 | - | -
ATP:dGDP phosphotransferase | ATP + dGDP <-> ADP + dGTP | cytosol | 2.7.4.6 | CP102285_1_1927 | -
ATP:dTDP phosphotransferase | ATP + dTDP <-> ADP + TTP | cytosol | 2.7.4.6 | CP102285_1_1927 | -
ATP:dCDP phosphotransferase | ATP + dCDP <-> ADP + dCTP | cytosol | 2.7.4.6 | CP102285_1_1927 | -
ATP:dUDP phosphotransferase | ATP + dUDP <-> ADP + dUTP | cytosol | 2.7.4.6 | CP102285_1_1927 | -
ATP:dIDP phosphotransferase | ATP + dIDP <-> ADP + dITP | cytosol | 2.7.4.6 | CP102285_1_1927 | -
6-thioinosine 5'-monophosphate:NAD+ oxidoreductase | H2O + NAD + 6-Thioinosine 5'-monophosphate <-> H+ + NADH + 6-Thioxanthine 5'-monophosphate | cytosol | 1.1.1.205 | CP102285_1_2630 or CP102285_1_422 | -
6-thioxanthine 5'-monophosphate:L-glutamine amido-ligase (AMP-forming) | H2O + ATP + L-Glutamine + 6-Thioxanthine 5'-monophosphate -> PPi + 3 H+ + AMP + L-Glutamate + 6-Thioguanosine monophosphate | cytosol | 6.3.5.2 | CP102285_1_1832 or CP102285_1_1833 | -